Citrate cycle (TCA cycle) in Flavobacterium columnare (strain ATCC 49512 / CIP 103533 / TG 44/87)
Subsystem of Path2Models BMID000000141360, a genome-scale metabolic model of Flavobacterium columnare (strain ATCC 49512 / CIP 103533 / TG 44/87). It holds 25 reactions and 27 genes.
The model assigns no subsystems; reactions are grouped by the KEGG pathway of their KEGG reaction, so a group may be only a fragment of its pathway. Arrows are two-way because the pipeline did not curate directions.

1. oxalosuccinate carboxy-lyase (2-oxoglutarate-forming) (MNXR5404_i), EC 1.1.1.41, 1.1.1.42, 4.1.1.-
   H(+) + oxalatosuccinate(3-) ⇌ CO(2) + 2-oxoglutarate  (intracellular)
   Genes: FCOL_12465 or MetaCyc_GHZN_2524_MONOMER

2. R00621 (MNXR59171_i), EC 1.2.4.2
   2 H(+) + 2-oxoglutarate + Thiamine diphosphate ⇌ CO(2) + 3-Carboxy-1-hydroxypropyl-ThPP  (intracellular)
   Genes: FCOL_09585 or FCOL_00910 or FCOL_01135 or FCOL_09580 or FCOL_12100

3. R03316 (MNXR59473_i), EC 1.2.4.2
   [Dihydrolipoyllysine-residue succinyltransferase] S-succinyldihydrolipoyllysine + Thiamine diphosphate ⇌ 3-Carboxy-1-hydroxypropyl-ThPP + Enzyme N6-(lipoyl)lysine  (intracellular)
   Genes: FCOL_09585 or FCOL_00910 or FCOL_01135 or FCOL_09580 or FCOL_12100

4. R03270 (MNXR59470_i), EC 1.2.4.1
   H(+) + [Dihydrolipoyllysine-residue acetyltransferase] S-acetyldihydrolipoyllysine + Thiamine diphosphate ⇌ 2-Hydroxyethyl-ThPP + Enzyme N6-(lipoyl)lysine  (intracellular)
   Genes: FCOL_04100 or FCOL_10875 or FCOL_00910 or FCOL_01135 or FCOL_10870

5. pyruvate:thiamin diphosphate acetaldehydetransferase (decarboxylating) (MNXR59103_i), EC 1.2.4.1, 2.2.1.6, 4.1.1.1
   H(+) + H(+) + pyruvate + Thiamine diphosphate ⇌ CO(2) + 2-Hydroxyethyl-ThPP  (intracellular)
   Genes: FCOL_04100 or FCOL_10875 or FCOL_00910 or FCOL_01135 or FCOL_10870 or MetaCyc_GHZN_830_MONOMER or MetaCyc_GHZN_2209_MONOMER

6. ATP:oxaloacetate carboxy-lyase (transphosphorylating;phosphoenolpyruvate-forming) (MNXR4383_i), EC 4.1.1.49
   CO(2) + ADP + phosphoenolpyruvate ⇌ ATP + oxaloacetate  (intracellular)
   Genes: FCOL_09055 or MetaCyc_GHZN_1841_MONOMER

7. acetyl-CoA:oxaloacetate C-acetyltransferase (thioester-hydrolysing) (MNXR1298_i), EC 2.3.3.1, 2.3.3.3, 4.1.3.7
   H2O + acetyl-CoA(4-) + oxaloacetate ⇌ H(+) + CoA + citrate  (intracellular)
   Genes: FCOL_03580 or MetaCyc_GHZN_731_MONOMER

8. citrate hydro-lyase (cis-aconitate-forming) (MNXR443_i), EC 4.2.1.3, 4.2.1.4
   H2O + cis-aconitate(3-) ⇌ citrate  (intracellular)
   Genes: FCOL_04650 or MetaCyc_GHZN_944_MONOMER

9. acetyl-CoA:oxaloacetate C-acetyltransferase [(pro-S)-carboxymethyl-forming, ADP-phosphorylating] (MNXR389_i), EC 2.3.3.8, 4.1.3.6
   CoA + citrate + ATP ⇌ acetyl-CoA(4-) + oxaloacetate + ADP + phosphate  (intracellular)
   Genes: FCOL_03580

10. acetyl-CoA:enzyme N6-(dihydrolipoyl)lysine S-acetyltransferase (MNXR15075_i), EC 2.3.1.12
   dihydrolipoylprotein + acetyl-CoA(4-) ⇌ CoA + [Dihydrolipoyllysine-residue acetyltransferase] S-acetyldihydrolipoyllysine  (intracellular)
   Genes: FCOL_10870 or FCOL_00910 or FCOL_01135 or FCOL_04100 or FCOL_10875

11. pyruvate:ferredoxin 2-oxidoreductase (CoA-acetylating) (MNXR56605_i), EC 1.2.7.-, 1.2.7.1
   H(+) + CO(2) + reduced ferredoxin + acetyl-CoA(4-) ⇌ CoA + oxidized ferredoxin + pyruvate  (intracellular)
   Genes: FCOL_00910 or FCOL_01135 or FCOL_04100 or FCOL_10870 or FCOL_10875

12. 2-oxoglutarate:ferredoxin oxidoreductase (decarboxylating) (MNXR3972_i), EC 1.2.7.3
   2 H(+) + CO(2) + 2 reduced ferredoxin + succinyl-CoA(5-) ⇌ CoA + 2 oxidized ferredoxin + 2-oxoglutarate  (intracellular)
   Genes: FCOL_00910 or FCOL_01135 or FCOL_09580 or FCOL_09585 or FCOL_12100

13. Isocitrate:NAD+ oxidoreductase (decarboxylating) (MNXR31728_i), EC 1.1.1.286, 1.1.1.41
   NAD(+) + isocitrate(3-) ⇌ NADH(2-) + CO(2) + 2-oxoglutarate  (intracellular)
   Genes: FCOL_12465

14. GTP:oxaloacetate carboxy-lyase (adding GTP;phosphoenolpyruvate-forming) (MNXR55831_i), EC 4.1.1.32
   H(+) + oxaloacetate + GTP ⇌ CO(2) + GDP(2-) + phosphoenolpyruvate  (intracellular)
   Genes: FCOL_09055 or MetaCyc_GHZN_1841_MONOMER

15. ITP:oxaloacetate carboxy-lyase (adding ITP; phosphoenolpyruvate-forming) (MNXR57656_i), EC 4.1.1.32, 4.1.1.49
   H(+) + CO(2) + phosphoenolpyruvate + IDP ⇌ ITP(3-) + oxaloacetate  (intracellular)
   Genes: FCOL_09055

16. Succinate:CoA ligase (IDP-forming) (MNXR59181_i), EC 6.2.1.4
   H(+) + phosphate + IDP + succinyl-CoA(5-) ⇌ CoA + succinate(2-) + ITP(3-)  (intracellular)
   Genes: FCOL_00280 or FCOL_00945

17. Succinate:CoA ligase (ADP-forming) (MNXR4958_i), EC 6.2.1.4, 6.2.1.5
   ADP + phosphate + succinyl-CoA(5-) ⇌ CoA + succinate(2-) + ATP  (intracellular)
   Genes: FCOL_00280 or FCOL_00945

18. Succinate:CoA ligase (GDP-forming) (MNXR55927_i), EC 6.2.1.4
   H(+) + CoA + succinate(2-) + GTP ⇌ GDP(2-) + phosphate + succinyl-CoA(5-)  (intracellular)
   Genes: FCOL_00280 or FCOL_00945

19. succinyl-CoA:enzyme N6-(dihydrolipoyl)lysine S-succinyltransferase (MNXR15076_i), EC 2.3.1.61
   dihydrolipoylprotein + succinyl-CoA(5-) ⇌ CoA + [Dihydrolipoyllysine-residue succinyltransferase] S-succinyldihydrolipoyllysine  (intracellular)
   Genes: FCOL_09580 or FCOL_12100 or FCOL_00910 or FCOL_01135 or FCOL_09585

20. Succinate:ubiquinone oxidoreductase (MNXR35686_i), EC 1.3.5.1
   succinate(2-) + Ubiquinone ⇌ Ubiquinol + fumarate(2-)  (intracellular)
   Genes: FCOL_09140 or FCOL_09145 or FCOL_09150

21. (S)-malate hydro-lyase (fumarate-forming) (MNXR2338_i), EC 4.2.1.2
   H2O + fumarate(2-) ⇌ (S)-malate  (intracellular)
   Genes: FCOL_08285 or MetaCyc_GHZN_1687_MONOMER

22. (S)-malate:NAD+ oxidoreductase (MNXR3464_i), EC 1.1.1.299, 1.1.1.37, 1.1.1.38
   H(+) + NADH(2-) + oxaloacetate ⇌ NAD(+) + (S)-malate  (intracellular)
   Genes: FCOL_06830

23. enzyme N6-(dihydrolipoyl)lysine:NAD+ oxidoreductase (MNXR60456_i), EC 1.8.1.4
   H(+) + NADH(2-) + Enzyme N6-(lipoyl)lysine ⇌ dihydrolipoylprotein + NAD(+)  (intracellular)
   Genes: FCOL_00910 or FCOL_01135 or FCOL_09580 or FCOL_09585 or FCOL_12100 or FCOL_01750 or FCOL_04100 or FCOL_10870 or FCOL_10875

24. Isocitrate:NADP+ oxidoreductase (MNXR35657_i), EC 1.1.1.42
   H(+) + oxalatosuccinate(3-) + NADPH ⇌ NADP(+) + isocitrate(3-)  (intracellular)
   Genes: FCOL_12465

25. isocitrate hydro-lyase (cis-aconitate-forming) (MNXR30609_i), EC 4.2.1.3
   H2O + cis-aconitate(3-) ⇌ isocitrate(3-)  (intracellular)
   Genes: FCOL_04650

Genes: FCOL_04100, FCOL_10875, FCOL_00910, FCOL_01135, FCOL_10870, MetaCyc_GHZN_830_MONOMER, MetaCyc_GHZN_2209_MONOMER, FCOL_09580, FCOL_09585, FCOL_12100, FCOL_01750, FCOL_09055, MetaCyc_GHZN_1841_MONOMER, FCOL_00280, FCOL_00945, FCOL_12465, MetaCyc_GHZN_2524_MONOMER, FCOL_08285, MetaCyc_GHZN_1687_MONOMER, FCOL_04650, MetaCyc_GHZN_944_MONOMER, FCOL_03580, MetaCyc_GHZN_731_MONOMER, FCOL_06830, FCOL_09140, FCOL_09145, FCOL_09150